Cardiolipin Biosynthesis CL(i-14:0/a-17:0/i-12:0/i-24:0) (SMP0061553, PW062505)

Organism: Homo sapiens
Category: Disease

Description:
Cardiolipin (CL) is an important component of the inner mitochondrial membrane where it constitutes about 20% of the total lipid composition. It is essential for the optimal function of numerous enzymes that are involved in mitochondrial energy metabolism. (Wikipedia) Cardiolipin biosynthesis occurs mainly in the mitochondria, but there also exists an alternative synthesis route for CDP-diacylglycerol that takes place in the endoplasmic reticulum. This second route may supplement this pathway. All membrane-localized enzymes are coloured dark green in the image. First, dihydroxyacetone phosphate (or glycerone phosphate) from glycolysis is used by the cytosolic enzyme glycerol-3-phosphate dehydrogenase [NAD(+)] to synthesize sn-glycerol 3-phosphate. Second, the mitochondrial outer membrane enzyme glycerol-3-phosphate acyltransferase esterifies an acyl-group to the sn-1 position of sn-glycerol 3-phosphate to form 1-acyl-sn-glycerol 3-phosphate (lysophosphatidic acid or LPA). Third, the enzyme 1-acyl-sn-glycerol-3-phosphate acyltransferase converts LPA into phosphatidic acid (PA or 1,2-diacyl-sn-glycerol 3-phosphate) by esterifying an acyl-group to the sn-2 position of the glycerol backbone. PA is then transferred to the inner mitochondrial membrane to continue cardiolipin synthesis. Fourth, magnesium-dependent phosphatidate cytidylyltransferase catalyzes the conversion of PA into CDP-diacylglycerol. Fifth, CDP-diacylglycerol--glycerol-3-phosphate 3-phosphatidyltransferase synthesizes phosphatidylglycerophosphate (PGP). Sixth, phosphatidylglycerophosphatase and protein-tyrosine phosphatase dephosphorylates PGP to form phosphatidylglycerol (PG). Last, cardiolipin synthase catalyzes the synthesis of cardiolipin by transferring a phosphatidyl group from a second CDP-diacylglycerol to PG. It requires a divalent metal cation cofactor. Newly synthesized cardiolipins undergo remodeling, a process carried out by the enzyme tafazzin. A mutated tafazzin gene disrupts this post-synthetic remodeling and causes Barth syndrome (BTHS), an X-linked human disease (PMID: 16973164). BTHS patients seem to lack acyl specificity and consequently, many potential cardiolipin species can exist (PMID: 16226238).

Proteins:
Phosphatidate cytidylyltransferase 2 (CDS2, O95674); Cardiolipin synthase (CRLS1, Q9UJA2); CDP-diacylglycerol--glycerol-3-phosphate 3-phosphatidyltransferase, mitochondrial (PGS1, Q32NB8); Glycerol-3-phosphate acyltransferase 1, mitochondrial (GPAM, Q9HCL2); Glycerol-3-phosphate dehydrogenase [NAD(+)], cytoplasmic (GPD1, P21695); Phosphatidylglycerophosphatase and protein-tyrosine phosphatase 1 (PTPMT1, Q8WUK0); 1-acyl-sn-glycerol-3-phosphate acyltransferase epsilon (AGPAT5, Q9NUQ2)

Metabolites:
Anteisoheptadecanoyl-CoA; CDP-DG(i-12:0/i-24:0); CDP-DG(i-14:0/a-17:0); CL(i-14:0/a-17:0/i-12:0/i-24:0); Coenzyme A; Cytidine monophosphate; Cytidine triphosphate; Dihydroxyacetone phosphate; Glycerol 3-phosphate; Hydrogen Ion; Isotetradecanoyl-CoA; LPA(i-14:0/0:0); NAD; NADH; PA(i-14:0/a-17:0); PG(i-14:0/a-17:0); PGP(i-14:0/a-17:0); Phosphate; Pyrophosphate; Water

Reactions:
1. NADH + Dihydroxyacetone phosphate + Hydrogen Ion => NAD + Glycerol 3-phosphate; catalyst: Glycerol-3-phosphate dehydrogenase [NAD(+)], cytoplasmic (GPD1)
2. Isotetradecanoyl-CoA + Glycerol 3-phosphate => Coenzyme A + LPA(i-14:0/0:0); catalyst: Glycerol-3-phosphate acyltransferase 1, mitochondrial (GPAM)
3. LPA(i-14:0/0:0) + Anteisoheptadecanoyl-CoA => Coenzyme A + PA(i-14:0/a-17:0); catalyst: 1-acyl-sn-glycerol-3-phosphate acyltransferase epsilon (AGPAT5)
4. PA(i-14:0/a-17:0) + Cytidine triphosphate => CDP-DG(i-14:0/a-17:0) + Pyrophosphate; catalyst: Phosphatidate cytidylyltransferase 2 (CDS2); EC 2.7.7.41
5. CDP-DG(i-14:0/a-17:0) + Glycerol 3-phosphate => Cytidine monophosphate + PGP(i-14:0/a-17:0); catalyst: CDP-diacylglycerol--glycerol-3-phosphate 3-phosphatidyltransferase, mitochondrial (PGS1); EC 2.7.8.5
6. Water + PGP(i-14:0/a-17:0) => PG(i-14:0/a-17:0) + Phosphate; catalyst: Phosphatidylglycerophosphatase and protein-tyrosine phosphatase 1 (PTPMT1)
7. PG(i-14:0/a-17:0) + CDP-DG(i-12:0/i-24:0) => Cytidine monophosphate + CL(i-14:0/a-17:0/i-12:0/i-24:0); catalyst: Cardiolipin synthase (CRLS1)

Linked pathways:
Glycolysis via Dihydroxyacetone phosphate

References:
PMID 16678169, PMID 21173190, PMID 22409430, PMID 18238778, PMID 16460752, PMID 24549054, PMID 7772607, PMID 14702039, PMID 17974005